GCA_000012845.1 (dienerlab/2026_strain_course): PWY-8328
Organism: an organism or community that the file does not name
3 reactions and 1 gene.

- ATP + CoA + Acetate → H+ + AMP + PPi + Acetyl-CoA in the cytosol. Acetate:CoA ligase (AMP-forming) (EC 6.2.1.1), encoded by CP000140_1_2286. KEGG R00235; MetaNetX MNXR95413.
- ATP + Acetate → PPi + Acetyl adenylate in the cytosol. ATP:acetate adenylyltransferase (EC 6.2.1.1), encoded by CP000140_1_2286. KEGG R00316; MetaNetX MNXR105307.
- CoA + Acetyl adenylate → H+ + AMP + Acetyl-CoA in the cytosol. acetyl adenylate:CoA acetyltransferase (EC 6.2.1.1), encoded by CP000140_1_2286. KEGG R00236; MetaNetX MNXR105304.